One subsystem of GEM-MIT1002_Prokka_SEED_model (C-CoMP-STC/GEM-mit1002), a genome-scale metabolic model of Alteromonas macleodii: 4 reactions and 4 genes.
The model file names no subsystems; reactions are grouped by the subsystem or pathway that their identifiers have in BiGG, VMH, KEGG or MetaCyc, so a group may be only a fragment of its pathway.

reaction | equation | compartment | EC | gene rule | PMID
Sedoheptulose 1,7-bisphosphate D-glyceraldehyde-3-phosphate-lyase | Sedoheptulose 1,7-bisphosphate ⇌ Glycerone-phosphate + D-Erythrose4-phosphate | cytosol_0 | 4.1.2.-, 4.1.2.13 | MIT1002_00864 | -
D Fructose 6 phosphate D glyceraldehyde 3 phosphate glycolaldehyde transferase | D-fructose-6-phosphate + Glyceraldehyde3-phosphate ⇌ D-Xylulose5-phosphate + D-Erythrose4-phosphate | cytosol_0 | 2.2.1.1 | MIT1002_00861 | -
ATP:D-ribulose-5-phosphate 1-phosphotransferase | ATP + D-Ribulose5-phosphate → ADP + H+ + D-Ribulose 1,5-bisphosphate | cytosol_0 | 2.7.1.19 | MIT1002_03965 | -
Sedoheptulose 1,7-bisphosphate 1-phosphohydrolase | H2O + Sedoheptulose 1,7-bisphosphate → Phosphate + Sedoheptulose7-phosphate | cytosol_0 | 3.1.3.11, 3.1.3.37 | MIT1002_00169 | -

Subsystem: Carbon fixation in photosynthetic organisms